One subsystem of KBase model GCF_000018545.1, a genome-scale metabolic model of Sinorhizobium fredii NGR234: 10 reactions and 12 genes.
The model file names no subsystems; reactions are grouped by the subsystem or pathway that their identifiers have in BiGG, VMH, KEGG or MetaCyc, so a group may be only a fragment of its pathway.

1. ATP:D-ribulose 5-phosphotransferase, EC 2.7.1.16, 2.7.1.47
   ATP + D-Ribulose ⇌ ADP + H+ + D-Ribulose5-phosphate  (cytosol)
   Genes: NGR_c06310 or NGR_c24670
   KEGG R01526

2. D-xylose aldose-ketose-isomerase, EC 5.3.1.5
   Xylose ⇌ D-Lyxulose  (cytosol)
   Genes: NGR_c29480
   KEGG R01432

3. ATP:D-xylulose 5-phosphotransferase, EC 2.7.1.17
   ATP + D-Lyxulose ⇌ ADP + H+ + D-Xylulose5-phosphate  (cytosol)
   Genes: NGR_c29490
   KEGG R01639

4. L-ribulose-5-phosphate 4-epimerase, EC 5.1.3.4
   L-ribulose-5-phosphate ⇌ D-Xylulose5-phosphate  (cytosol)
   Genes: NGR_c06300
   KEGG R05850

5. UTP:alpha-D-glucose-1-phosphate uridylyltransferase, EC 2.7.7.9
   UTP + Glucose-1-phosphate ⇌ PPi + UDP-glucose  (cytosol)
   Genes: NGR_c28650 and NGR_b18390
   KEGG R00289

6. ATP:L-ribulose 5-phosphotransferase, EC 2.7.1.16
   ATP + L-Ribulose ⇌ ADP + H+ + L-ribulose-5-phosphate  (cytosol)
   Genes: NGR_c06310
   KEGG R02439

7. ATP:L-xylulose 1-phosphotransferase, EC 2.7.1.5
   ATP + L-Lyxulose ⇌ ADP + H+ + L-Xylulose 1-phosphate  (cytosol)
   Genes: NGR_b11580
   KEGG R01902

8. D-altronate hydro-lyase (2-dehydro-3-deoxy-D-gluconate-forming), EC 4.2.1.7
   D-Altronate → H2O + 2-keto-3-deoxygluconate  (cytosol)
   Genes: NGR_c33660
   KEGG R01540

9. D-Mannonate:NAD+ 5-oxidoreductase, EC 1.1.1.57
   NAD + D-Mannonate ⇌ NADH + H+ + D-Fructuronate  (cytosol)
   Genes: NGR_b20770
   KEGG R02454

10. D-mannonate hydro-lyase, EC 4.2.1.8
   D-Mannonate → H2O + 2-keto-3-deoxygluconate  (cytosol)
   Genes: NGR_b19260 and NGR_b15780
   KEGG R05606

Subsystem: Pentose and glucuronate interconversions